Mada106 (Talon-Jost/SynCom): ascorbate recycling (cytosolic)
Organism: an organism or community that the file does not name
4 reactions and 2 genes.

1. NADH:monodehydroascorbate oxidoreductase, EC 1.6.5.4
   3 H+ + NADH + 2 Ascorbate radical → NAD + 2 L-Ascorbate  (cytosol)
   Genes: gnl_DSMZ_unitig_0_quiver_consensus_415319_414198
   MetaNetX MNXR106385

2. L-Ascorbate:hydrogen-peroxide oxidoreductase, EC 1.11.1.11
   H2O2 + L-Ascorbate → 2 H2O + Dehydroascorbate  (cytosol)
   MetaNetX MNXR106622

3. Glutathione:dehydroascorbate oxidoreductase, EC 1.8.5.1
   Oxidized glutathione + L-Ascorbate → 2 GSH + Dehydroascorbate  (cytosol)
   Genes: gnl_DSMZ_unitig_0_quiver_consensus_1321808_1322713
   MetaNetX MNXR100442

4. rxn02280, EC 1.11.1.11
   2 H+ + 2 Ascorbate radical → L-Ascorbate + Dehydroascorbate  (cytosol)
   MetaNetX MNXR108008